Fatty acid ester pathway in Saccharomyces cerevisiae S288C
Subsystem of Model Exported from COBRA Toolbox (hongzhonglu/yeast_GEM_multi_omics_analysis), a genome-scale metabolic model of Saccharomyces cerevisiae S288C. It holds 19 reactions and 22 genes.

reaction | equation | compartment | EC | gene rule | PMID
alcohol acetyltransferase (hexanol) | acetyl-CoA + hexanol <-> coenzyme A + hexyl acetate | cytoplasm | - | ATF2 or ATF1 or EAT1 | -
pyruvate decarboxylase (aldedyde-forming) | 2-oxobutanoate + H+ -> carbon dioxide + propanal | cytoplasm | - | PDC6 or PDC1 or PDC5 | -
aldehyde dehydrogenase (1-propanol, NAD) | H+ + NADH + propanal -> NAD + propanol | cytoplasm | - | ADH5 or SFA1 or ADH1 | -
alcohol acetyltransferase (propanol) | acetyl-CoA + propanol -> coenzyme A + propyl acetate | cytoplasm | - | ATF2 or ATF1 or EAT1 | -
aldehyde dehydrogenase (1-propanol, NADP) | H+ + NADPH + propanal -> NADP(+) + propanol | cytoplasm | - | ADH7 or YPR1 or ADH6 | -
aldehyde dehydrogenase | H2O + NAD + propanal <-> H+ + NADH + propionate | cytoplasm | - | ALD2 or ALD3 or ALD4 | -
aldehyde dehydrogenase (1-propanol, NAD) | H+ + NADH + propanal -> NAD + propanol | cytoplasm | - | ADH4 or ADH3 | -
aldehyde dehydrogenase (methionol, NAD) | H+ + NADH + methional -> NAD + methionol | cytoplasm | - | ADH5 or SFA1 or ADH1 | -
alcohol acetyltransferase (methionol) | acetyl-CoA + methionol -> coenzyme A + methionyl acetate | cytoplasm | - | ATF2 or ATF1 or EAT1 | -
aldehyde dehydrogenase (methionol, NAD) | H+ + NADH + methional -> NAD + methionol | cytoplasm | - | ADH4 or ADH3 | -
aldehyde dehydrogenase (methionol, NADP) | H+ + NADPH + methional -> NADP(+) + methionol | cytoplasm | - | ADH7 or YPR1 or ADH6 | -
pyruvate decarboxylase (hydroxy-phenyl) | 3-(4-hydroxyphenyl)pyruvate + H+ -> carbon dioxide + (4-hydroxyphenyl)acetaldehyde | cytoplasm | - | PDC6 or PDC1 or PDC5 | -
aldehyde dehydrogenase (tyrosol, NAD) | H+ + NADH + (4-hydroxyphenyl)acetaldehyde -> NAD + tyrosol | cytoplasm | - | ADH5 or SFA1 or ADH1 | -
alcohol acetyltransferase (tyrosol) | acetyl-CoA + tyrosol -> coenzyme A + tyrosyl acetate | cytoplasm | - | ATF2 or ATF1 or EAT1 | -
aldehyde dehydrogenase (tyrosol, NADP) | H+ + NADPH + (4-hydroxyphenyl)acetaldehyde -> NADP(+) + tyrosol | cytoplasm | - | ADH7 or YPR1 or ADH6 | -
aldehyde dehydrogenase (tyrosol, NAD) | H+ + NADH + (4-hydroxyphenyl)acetaldehyde -> NAD + tyrosol | cytoplasm | - | ADH4 or ADH3 | -
short-chain-fatty-acid-CoA ligase (propionate) | ATP + coenzyme A + propionate <-> AMP + diphosphate + propionyl-CoA | cytoplasm | - | FAA1 or FAA2 or FAA3 or FAA4 | -
isobutyraldehyde dehydrogenase, c | H2O + isobutyraldehyde + NAD <-> 2 H+ + NADH + isobutyrate | cytoplasm | - | ALD4 or ALD6 | -
2-methylbutanal dehydrogenase, c | 2-methylbutanal + H2O + NAD <-> 2 H+ + NADH + 2-methylbutyrate | cytoplasm | - | ALD4 or ALD6 | -